# Biosynthesis of amino acids - Megasphaera hexanoica
KEGG pathway mhw01230
Organism: Megasphaera hexanoica (Prokaryotes > Bacteria > other Bacillota > Megasphaera)
The steps and any description are KEGG's general ones. This genome's genes are matched to them by orthology.
Class: Pathway map

[Lysine biosynthesis, DAP aminotransferase pathway, aspartate => lysine (module M00527, complete in this genome)]
(1) L-Aspartate => 4-Phospho-L-aspartate. ATP + L-Aspartate <=> ADP + 4-Phospho-L-aspartate (R00480, EC 2.7.2.4). Catalysed by aspartate kinase: ACT01_10755.
(2) 4-Phospho-L-aspartate => L-Aspartate 4-semialdehyde. L-Aspartate 4-semialdehyde + Orthophosphate + NADP+ <=> 4-Phospho-L-aspartate + NADPH + H+ (R02291, EC 1.2.1.11). Catalysed by aspartate-semialdehyde dehydrogenase: ACT01_07675.
(3) L-Aspartate 4-semialdehyde => (2S,4S)-4-Hydroxy-2,3,4,5-tetrahydrodipicolinate. L-Aspartate 4-semialdehyde + Pyruvate <=> (2S,4S)-4-Hydroxy-2,3,4,5-tetrahydrodipicolinate + H2O (R10147, EC 4.3.3.7). Catalysed by 4-hydroxy-tetrahydrodipicolinate synthase: ACT01_07680.
(4) (2S,4S)-4-Hydroxy-2,3,4,5-tetrahydrodipicolinate => 2,3,4,5-Tetrahydrodipicolinate. 2,3,4,5-Tetrahydrodipicolinate + NAD+ + H2O <=> (2S,4S)-4-Hydroxy-2,3,4,5-tetrahydrodipicolinate + NADH + H+ (R04198, EC 1.17.1.8). Catalysed by 4-hydroxy-tetrahydrodipicolinate reductase: ACT01_07670. Alternatively: 2,3,4,5-Tetrahydrodipicolinate + NADP+ + H2O <=> (2S,4S)-4-Hydroxy-2,3,4,5-tetrahydrodipicolinate + NADPH + H+ (R04199, EC 1.17.1.8). Catalysed by 4-hydroxy-tetrahydrodipicolinate reductase: ACT01_07670.
(5) 2,3,4,5-Tetrahydrodipicolinate => LL-2,6-Diaminoheptanedioate. LL-2,6-Diaminoheptanedioate + 2-Oxoglutarate <=> 2,3,4,5-Tetrahydrodipicolinate + L-Glutamate + H2O (R07613, EC 2.6.1.83). Catalysed by LL-diaminopimelate aminotransferase: ACT01_03945.
(6) LL-2,6-Diaminoheptanedioate <=> meso-2,6-Diaminoheptanedioate (R02735, EC 5.1.1.7). Catalysed by diaminopimelate epimerase: ACT01_01875.
(7) meso-2,6-Diaminoheptanedioate => L-Lysine. meso-2,6-Diaminoheptanedioate <=> L-Lysine + CO2 (R00451, EC 4.1.1.20). Catalysed by diaminopimelate decarboxylase: ACT01_00035.

[Tryptophan biosynthesis, chorismate => tryptophan (module M00023, complete in this genome)]
(1) Chorismate => Anthranilate. Chorismate + Ammonia <=> Anthranilate + Pyruvate + H2O (R00985, EC 4.1.3.27). Catalysed by anthranilate synthase component I: ACT01_12550; anthranilate synthase component II: ACT01_12545. Alternatively: Chorismate + L-Glutamine <=> Anthranilate + Pyruvate + L-Glutamate (R00986, EC 4.1.3.27). Catalysed by anthranilate synthase component I: ACT01_12550; anthranilate synthase component II: ACT01_12545.
(2) Anthranilate => N-(5-Phospho-D-ribosyl)anthranilate. N-(5-Phospho-D-ribosyl)anthranilate + Diphosphate <=> Anthranilate + 5-Phospho-alpha-D-ribose 1-diphosphate (R01073, EC 2.4.2.18). Catalysed by anthranilate phosphoribosyltransferase: ACT01_12540.
(3) N-(5-Phospho-D-ribosyl)anthranilate <=> 1-(2-Carboxyphenylamino)-1-deoxy-D-ribulose 5-phosphate (R03509, EC 5.3.1.24). Catalysed by phosphoribosylanthranilate isomerase: ACT01_12530.
(4) 1-(2-Carboxyphenylamino)-1-deoxy-D-ribulose 5-phosphate => Indoleglycerol phosphate. 1-(2-Carboxyphenylamino)-1-deoxy-D-ribulose 5-phosphate <=> Indoleglycerol phosphate + CO2 + H2O (R03508, EC 4.1.1.48). Catalysed by indole-3-glycerol phosphate synthase: ACT01_12535.
(5) Indoleglycerol phosphate => L-Tryptophan. L-Serine + Indoleglycerol phosphate <=> L-Tryptophan + D-Glyceraldehyde 3-phosphate + H2O (R02722, EC 4.2.1.20). Catalysed by tryptophan synthase alpha chain: ACT01_12520; tryptophan synthase beta chain: ACT01_12525.

[Glycolysis, core module involving three-carbon compounds (module M00002, complete in this genome)]
(1) Glycerone phosphate <=> D-Glyceraldehyde 3-phosphate. D-Glyceraldehyde 3-phosphate <=> Glycerone phosphate (R01015, EC 5.3.1.1). Catalysed by triosephosphate isomerase (TIM): ACT01_01155.
(2) D-Glyceraldehyde 3-phosphate <=> 3-Phospho-D-glyceroyl phosphate. D-Glyceraldehyde 3-phosphate + Orthophosphate + NAD+ <=> 3-Phospho-D-glyceroyl phosphate + NADH + H+ (R01061, EC 1.2.1.12). Catalysed by glyceraldehyde 3-phosphate dehydrogenase (phosphorylating): ACT01_01165, ACT01_01175, ACT01_01185.
(3) 3-Phospho-D-glyceroyl phosphate <=> 3-Phospho-D-glycerate. ATP + 3-Phospho-D-glycerate <=> ADP + 3-Phospho-D-glyceroyl phosphate (R01512, EC 2.7.2.3). Catalysed by phosphoglycerate kinase: pgk (ACT01_01160).
(4) 3-Phospho-D-glycerate <=> 2-Phospho-D-glycerate. 2-Phospho-D-glycerate <=> 3-Phospho-D-glycerate (R01518, EC 5.4.2.11, 5.4.2.12). Catalysed by 2,3-bisphosphoglycerate-independent phosphoglycerate mutase: ACT01_01180; 2,3-bisphosphoglycerate-dependent phosphoglycerate mutase: ACT01_06400.
(5) 2-Phospho-D-glycerate <=> Phosphoenolpyruvate. 2-Phospho-D-glycerate <=> Phosphoenolpyruvate + H2O (R00658, EC 4.2.1.11). Catalysed by enolase 1/2/3: eno (ACT01_05610).
(6) Phosphoenolpyruvate => Pyruvate. ATP + Pyruvate <=> ADP + Phosphoenolpyruvate (R00200, EC 2.7.1.40). Catalysed by pyruvate kinase: ACT01_06055, ACT01_09200, ACT01_13535.

[Threonine biosynthesis, aspartate => homoserine => threonine (module M00018, complete in this genome)]
(1) L-Aspartate => 4-Phospho-L-aspartate. Reaction R00480 (ACT01_10755), as in step 1 of module M00527.
(2) 4-Phospho-L-aspartate => L-Aspartate 4-semialdehyde. Reaction R02291 (ACT01_07675), as in step 2 of module M00527.
(3) L-Aspartate 4-semialdehyde => L-Homoserine. L-Homoserine + NAD+ <=> L-Aspartate 4-semialdehyde + NADH + H+ (R01773, EC 1.1.1.3). Catalysed by homoserine dehydrogenase: ACT01_01290. Alternatively: L-Homoserine + NADP+ <=> L-Aspartate 4-semialdehyde + NADPH + H+ (R01775, EC 1.1.1.3). Catalysed by homoserine dehydrogenase: ACT01_01290.
(4) L-Homoserine => O-Phospho-L-homoserine. ATP + L-Homoserine <=> ADP + O-Phospho-L-homoserine (R01771, EC 2.7.1.39). Catalysed by homoserine kinase: ACT01_01285.
(5) O-Phospho-L-homoserine => L-Threonine. O-Phospho-L-homoserine + H2O <=> L-Threonine + Orthophosphate (R01466, EC 4.2.3.1). Catalysed by threonine synthase: ACT01_09505.

[Serine biosynthesis, glycerate-3P => serine (module M00020, complete in this genome)]
(1) 3-Phospho-D-glycerate <=> 3-Phosphonooxypyruvate. 3-Phospho-D-glycerate + NAD+ <=> 3-Phosphonooxypyruvate + NADH + H+ (R01513, EC 1.1.1.95). Catalysed by D-3-phosphoglycerate dehydrogenase / 2-oxoglutarate reductase: ACT01_01575, ACT01_12230, ACT01_12645.
(2) 3-Phosphonooxypyruvate <=> O-Phospho-L-serine. O-Phospho-L-serine + 2-Oxoglutarate <=> 3-Phosphonooxypyruvate + L-Glutamate (R04173, EC 2.6.1.52). Catalysed by phosphoserine aminotransferase: ACT01_01580.
(3) O-Phospho-L-serine => L-Serine. O-Phospho-L-serine + H2O <=> L-Serine + Orthophosphate (R00582, EC 3.1.3.3). Catalysed by phosphoserine phosphatase: ACT01_01570.

[Phenylalanine biosynthesis, chorismate => phenylpyruvate => phenylalanine (module M00024, complete in this genome)]
(1) Chorismate <=> Prephenate (R01715, EC 5.4.99.5). Catalysed by chorismate mutase: ACT01_00580; chorismate mutase: ACT01_01295; chorismate mutase / prephenate dehydratase: ACT01_11995.
(2) Prephenate => Phenylpyruvate. Prephenate <=> Phenylpyruvate + H2O + CO2 (R01373, EC 4.2.1.51). Catalysed by chorismate mutase / prephenate dehydratase: ACT01_11995.
(3) Phenylpyruvate => L-Phenylalanine. L-Phenylalanine + 2-Oxoglutarate <=> Phenylpyruvate + L-Glutamate (R00694, EC 2.6.1.1, 2.6.1.57, 2.6.1.9). Catalysed by histidinol-phosphate aminotransferase: ACT01_02120, ACT01_04125; aromatic-amino-acid transaminase: ACT01_12050, ACT01_12710, ACT01_13740; aspartate aminotransferase: ACT01_02535, ACT01_03340, ACT01_10870.

[Tyrosine biosynthesis, chorismate => HPP => tyrosine (module M00025, complete in this genome)]
(1) Chorismate => Prephenate. Reaction R01715 (ACT01_00580, ACT01_01295, ACT01_11995), as in step 1 of module M00024.
(2) Prephenate => 3-(4-Hydroxyphenyl)pyruvate. Prephenate + NAD+ <=> 3-(4-Hydroxyphenyl)pyruvate + CO2 + NADH + H+ (R01728, EC 1.3.1.12). Catalysed by prephenate dehydrogenase: ACT01_12015.
(3) 3-(4-Hydroxyphenyl)pyruvate => L-Tyrosine. L-Tyrosine + 2-Oxoglutarate <=> 3-(4-Hydroxyphenyl)pyruvate + L-Glutamate (R00734, EC 2.6.1.1, 2.6.1.57, 2.6.1.9). Catalysed by histidinol-phosphate aminotransferase: ACT01_02120, ACT01_04125; aromatic-amino-acid transaminase: ACT01_12050, ACT01_12710, ACT01_13740; aspartate aminotransferase: ACT01_02535, ACT01_03340, ACT01_10870.

[Proline biosynthesis, glutamate => proline (module M00015, complete in this genome)]
(1) L-Glutamate => L-Glutamyl 5-phosphate. ATP + L-Glutamate <=> ADP + L-Glutamyl 5-phosphate (R00239, EC 2.7.2.11). Catalysed by glutamate 5-kinase: ACT01_08470.
(2) L-Glutamyl 5-phosphate => L-Glutamate 5-semialdehyde. L-Glutamate 5-semialdehyde + Orthophosphate + NADP+ <=> L-Glutamyl 5-phosphate + NADPH + H+ (R03313, EC 1.2.1.41). Catalysed by glutamate-5-semialdehyde dehydrogenase: proA (ACT01_08475).
(3) L-Glutamate 5-semialdehyde => (S)-1-Pyrroline-5-carboxylate. L-Glutamate 5-semialdehyde <=> (S)-1-Pyrroline-5-carboxylate + H2O (R03314). Non-enzymatic.
(4) (S)-1-Pyrroline-5-carboxylate => L-Proline. L-Proline + NADP+ <=> (S)-1-Pyrroline-5-carboxylate + NADPH + H+ (R01251, EC 1.5.1.2). Catalysed by pyrroline-5-carboxylate reductase: ACT01_13735.

[Arginine biosynthesis, ornithine => arginine (module M00844, complete in this genome)]
(1) Carbamoyl phosphate + L-Ornithine => L-Citrulline. Carbamoyl phosphate + L-Ornithine <=> Orthophosphate + L-Citrulline (R01398, EC 2.1.3.3). Catalysed by ornithine carbamoyltransferase: ACT01_05565.
(2) L-Citrulline + L-Aspartate => N-(L-Arginino)succinate. ATP + L-Citrulline + L-Aspartate <=> AMP + Diphosphate + N-(L-Arginino)succinate (R01954, EC 6.3.4.5). Catalysed by argininosuccinate synthase: ACT01_04915.
(3) N-(L-Arginino)succinate => L-Arginine + Fumarate. N-(L-Arginino)succinate <=> Fumarate + L-Arginine (R01086, EC 4.3.2.1). Catalysed by argininosuccinate lyase: ACT01_04920.

[Cysteine biosynthesis, serine => cysteine (module M00021, complete in this genome)]
(1) L-Serine => O-Acetyl-L-serine. L-Serine + Acetyl-CoA <=> O-Acetyl-L-serine + CoA (R00586, EC 2.3.1.30). Catalysed by serine O-acetyltransferase: ACT01_10800.
(2) O-Acetyl-L-serine + Hydrogen sulfide => L-Cysteine. O-Acetyl-L-serine + Hydrogen sulfide <=> L-Cysteine + Acetate (R00897, EC 2.5.1.47). Catalysed by cysteine synthase: ACT01_04015, ACT01_13395.

[Lysine biosynthesis, succinyl-DAP pathway, aspartate => lysine (module M00016, partly present)]
(1) L-Aspartate => 4-Phospho-L-aspartate. Reaction R00480 (ACT01_10755), as in step 1 of module M00527.
(2) 4-Phospho-L-aspartate => L-Aspartate 4-semialdehyde. Reaction R02291 (ACT01_07675), as in step 2 of module M00527.
(3) L-Aspartate 4-semialdehyde => (2S,4S)-4-Hydroxy-2,3,4,5-tetrahydrodipicolinate. Reaction R10147 (ACT01_07680), as in step 3 of module M00527.
(4) (2S,4S)-4-Hydroxy-2,3,4,5-tetrahydrodipicolinate => 2,3,4,5-Tetrahydrodipicolinate. Reaction R04198 (ACT01_07670), as in step 4 of module M00527. Alternatively: Reaction R04199 (ACT01_07670), as in step 4 of module M00527.
(5) 2,3,4,5-Tetrahydrodipicolinate => N-Succinyl-2-L-amino-6-oxoheptanedioate. Reaction R04365. No gene is listed for this step.
(6) N-Succinyl-2-L-amino-6-oxoheptanedioate => N-Succinyl-LL-2,6-diaminoheptanedioate. N-Succinyl-LL-2,6-diaminoheptanedioate + 2-Oxoglutarate <=> N-Succinyl-2-L-amino-6-oxoheptanedioate + L-Glutamate (R04475, EC 2.6.1.17). Catalysed by acetylornithine/N-succinyldiaminopimelate aminotransferase: ACT01_11965.
(7) N-Succinyl-LL-2,6-diaminoheptanedioate => LL-2,6-Diaminoheptanedioate. N-Succinyl-LL-2,6-diaminoheptanedioate + H2O <=> Succinate + LL-2,6-Diaminoheptanedioate (R02734, EC 3.5.1.18). Catalysed by succinyl-diaminopimelate desuccinylase: ACT01_02840.
(8) LL-2,6-Diaminoheptanedioate => meso-2,6-Diaminoheptanedioate. Reaction R02735 (ACT01_01875), as in step 6 of module M00527.
(9) meso-2,6-Diaminoheptanedioate => L-Lysine. Reaction R00451 (ACT01_00035), as in step 7 of module M00527.

[Valine/isoleucine biosynthesis, pyruvate => valine / 2-oxobutanoate => isoleucine (module M00019, partly present)]
(1) Pyruvate => (S)-2-Acetolactate. (S)-2-Acetolactate + CO2 <=> 2 Pyruvate (R00226, EC 2.2.1.6). Catalysed by acetolactate synthase I/II/III large subunit: ACT01_02785, ACT01_09300, ACT01_13485; acetolactate synthase I/III small subunit: ACT01_02780, ACT01_13480.
(2) (S)-2-Acetolactate <=> 3-Hydroxy-3-methyl-2-oxobutanoic acid (R05071, EC 1.1.1.86). Catalysed by ketol-acid reductoisomerase: ACT01_02790, ACT01_13490.
(3) 3-Hydroxy-3-methyl-2-oxobutanoic acid => (R)-2,3-Dihydroxy-3-methylbutanoate. (R)-2,3-Dihydroxy-3-methylbutanoate + NADP+ <=> 3-Hydroxy-3-methyl-2-oxobutanoic acid + NADPH + H+ (R04440, EC 1.1.1.86). Catalysed by ketol-acid reductoisomerase: ACT01_02790, ACT01_13490.
Alternative to steps 2-3: (S)-2-Acetolactate => (R)-2,3-Dihydroxy-3-methylbutanoate. (R)-2,3-Dihydroxy-3-methylbutanoate + NADP+ <=> (S)-2-Acetolactate + NADPH + H+ (R04439, EC 1.1.1.86). Catalysed by ketol-acid reductoisomerase: ACT01_02790, ACT01_13490.
(4) (R)-2,3-Dihydroxy-3-methylbutanoate => 3-Methyl-2-oxobutanoic acid. (R)-2,3-Dihydroxy-3-methylbutanoate <=> 3-Methyl-2-oxobutanoic acid + H2O (R04441, EC 4.2.1.9). Catalysed by dihydroxy-acid dehydratase: ACT01_02740, ACT01_02770, ACT01_02970, ACT01_02980, ACT01_04275.
(5) 3-Methyl-2-oxobutanoic acid <=> L-Valine. Reaction R01214. No gene is listed for this step.
(6) New starting compound: 2-Oxobutanoate => (S)-2-Aceto-2-hydroxybutanoate. Pyruvate + 2-Oxobutanoate <=> (S)-2-Aceto-2-hydroxybutanoate + CO2 (R08648, EC 2.2.1.6). Catalysed by acetolactate synthase I/II/III large subunit: ACT01_02785, ACT01_09300, ACT01_13485; acetolactate synthase I/III small subunit: ACT01_02780, ACT01_13480.
(7) (S)-2-Aceto-2-hydroxybutanoate <=> (R)-3-Hydroxy-3-methyl-2-oxopentanoate (R05069, EC 1.1.1.86). Catalysed by ketol-acid reductoisomerase: ACT01_02790, ACT01_13490.
(8) (R)-3-Hydroxy-3-methyl-2-oxopentanoate => (R)-2,3-Dihydroxy-3-methylpentanoate. (R)-2,3-Dihydroxy-3-methylpentanoate + NADP+ <=> (R)-3-Hydroxy-3-methyl-2-oxopentanoate + NADPH + H+ (R05068, EC 1.1.1.86). Catalysed by ketol-acid reductoisomerase: ACT01_02790, ACT01_13490.
(9) (R)-2,3-Dihydroxy-3-methylpentanoate => (S)-3-Methyl-2-oxopentanoic acid. (R)-2,3-Dihydroxy-3-methylpentanoate <=> (S)-3-Methyl-2-oxopentanoic acid + H2O (R05070, EC 4.2.1.9). Catalysed by dihydroxy-acid dehydratase: ACT01_02740, ACT01_02770, ACT01_02970, ACT01_02980, ACT01_04275.
(10) (S)-3-Methyl-2-oxopentanoic acid <=> L-Isoleucine. Reaction R02199. No gene is listed for this step.

[Methionine biosynthesis, aspartate => homoserine => methionine (module M00017, partly present)]
(1) L-Aspartate => 4-Phospho-L-aspartate. Reaction R00480 (ACT01_10755), as in step 1 of module M00527.
(2) 4-Phospho-L-aspartate => L-Aspartate 4-semialdehyde. Reaction R02291 (ACT01_07675), as in step 2 of module M00527.
(3) L-Aspartate 4-semialdehyde => L-Homoserine. Reaction R01773 (ACT01_01290), as in step 3 of module M00018. Alternatively: Reaction R01775 (ACT01_01290), as in step 3 of module M00018.
(4) L-Homoserine => O-Succinyl-L-homoserine. Succinyl-CoA + L-Homoserine <=> CoA + O-Succinyl-L-homoserine (R01777, EC 2.3.1.46). Catalysed by homoserine O-succinyltransferase/O-acetyltransferase: ACT01_07450.
(5) O-Succinyl-L-homoserine => L-Cystathionine. Reaction R03260. No gene is listed for this step.
(6) From the product of step 3: L-Homoserine => O-Phospho-L-homoserine. Reaction R01771 (ACT01_01285), as in step 4 of module M00018.
(7) O-Phospho-L-homoserine => L-Cystathionine. Reaction R13363. No gene is listed for this step.
(8) L-Cystathionine => L-Homocysteine. L-Cystathionine + H2O <=> L-Homocysteine + Ammonia + Pyruvate (R01286, EC 4.4.1.13). Catalysed by cysteine-S-conjugate beta-lyase: ACT01_03680, ACT01_07740.
(9) L-Homocysteine => L-Methionine. 5-Methyltetrahydrofolate + L-Homocysteine <=> Tetrahydrofolate + L-Methionine (R00946, EC 2.1.1.13). Catalysed by 5-methyltetrahydrofolate--homocysteine methyltransferase: ACT01_08435.

[Histidine biosynthesis, PRPP => histidine (module M00026, partly present)]
(1) 5-Phospho-alpha-D-ribose 1-diphosphate => 1-(5-Phospho-D-ribosyl)-ATP. 1-(5-Phospho-D-ribosyl)-ATP + Diphosphate <=> ATP + 5-Phospho-alpha-D-ribose 1-diphosphate (R01071, EC 2.4.2.17). Catalysed by ATP phosphoribosyltransferase: ACT01_04115; ATP phosphoribosyltransferase regulatory subunit: ACT01_04110.
(2) 1-(5-Phospho-D-ribosyl)-ATP => Phosphoribosyl-AMP. 1-(5-Phospho-D-ribosyl)-ATP + H2O <=> Phosphoribosyl-AMP + Diphosphate (R04035, EC 3.6.1.31). Catalysed by phosphoribosyl-AMP cyclohydrolase / phosphoribosyl-ATP pyrophosphohydrolase: ACT01_04150.
(3) Phosphoribosyl-AMP => 5-(5-Phospho-D-ribosylaminoformimino)-1-(5-phosphoribosyl)-imidazole-4-carboxamide. Phosphoribosyl-AMP + H2O <=> 5-(5-Phospho-D-ribosylaminoformimino)-1-(5-phosphoribosyl)-imidazole-4-carboxamide (R04037, EC 3.5.4.19). Catalysed by phosphoribosyl-AMP cyclohydrolase / phosphoribosyl-ATP pyrophosphohydrolase: ACT01_04150.
(4) 5-(5-Phospho-D-ribosylaminoformimino)-1-(5-phosphoribosyl)-imidazole-4-carboxamide <=> N-(5'-Phospho-D-1'-ribulosylformimino)-5-amino-1-(5''-phospho-D-ribosyl)-4-imidazolecarboxamide (R04640, EC 5.3.1.16). Catalysed by phosphoribosylformimino-5-aminoimidazole carboxamide ribotide isomerase: ACT01_04140.
(5) N-(5'-Phospho-D-1'-ribulosylformimino)-5-amino-1-(5''-phospho-D-ribosyl)-4-imidazolecarboxamide => D-erythro-1-(Imidazol-4-yl)glycerol 3-phosphate. N-(5'-Phospho-D-1'-ribulosylformimino)-5-amino-1-(5''-phospho-D-ribosyl)-4-imidazolecarboxamide + L-Glutamine <=> D-erythro-1-(Imidazol-4-yl)glycerol 3-phosphate + 1-(5'-Phosphoribosyl)-5-amino-4-imidazolecarboxamide + L-Glutamate (R04558, EC 4.3.2.10). Catalysed by imidazole glycerol-phosphate synthase subunit HisF: ACT01_04145; imidazole glycerol-phosphate synthase subunit HisH: hisH (ACT01_04135).
(6) D-erythro-1-(Imidazol-4-yl)glycerol 3-phosphate => 3-(Imidazol-4-yl)-2-oxopropyl phosphate. D-erythro-1-(Imidazol-4-yl)glycerol 3-phosphate <=> 3-(Imidazol-4-yl)-2-oxopropyl phosphate + H2O (R03457, EC 4.2.1.19). Catalysed by imidazoleglycerol-phosphate dehydratase: hisB (ACT01_04130).
(7) 3-(Imidazol-4-yl)-2-oxopropyl phosphate => L-Histidinol phosphate. L-Histidinol phosphate + 2-Oxoglutarate <=> 3-(Imidazol-4-yl)-2-oxopropyl phosphate + L-Glutamate (R03243, EC 2.6.1.9). Catalysed by histidinol-phosphate aminotransferase: ACT01_02120, ACT01_04125.
(8) L-Histidinol phosphate => L-Histidinol. Reaction R03013. No gene is listed for this step.
(9) L-Histidinol => L-Histidinal. L-Histidinol + NAD+ <=> L-Histidinal + NADH + H+ (R03012, EC 1.1.1.23). Catalysed by histidinol dehydrogenase: ACT01_04120.
(10) L-Histidinal => L-Histidine. L-Histidinal + H2O + NAD+ <=> L-Histidine + NADH + H+ (R01163, EC 1.1.1.23). Catalysed by histidinol dehydrogenase: ACT01_04120.

[Shikimate pathway, phosphoenolpyruvate + erythrose-4P => chorismate (module M00022, partly present)]
(1) Phosphoenolpyruvate + D-Erythrose 4-phosphate => 2-Dehydro-3-deoxy-D-arabino-heptonate 7-phosphate. Phosphoenolpyruvate + D-Erythrose 4-phosphate + H2O <=> 2-Dehydro-3-deoxy-D-arabino-heptonate 7-phosphate + Orthophosphate (R01826, EC 2.5.1.54). Catalysed by 3-deoxy-7-phosphoheptulonate synthase: ACT01_03885.
(2) 2-Dehydro-3-deoxy-D-arabino-heptonate 7-phosphate => 3-Dehydroquinate. 2-Dehydro-3-deoxy-D-arabino-heptonate 7-phosphate <=> 3-Dehydroquinate + Orthophosphate (R03083, EC 4.2.3.4). Catalysed by 3-dehydroquinate synthase: ACT01_12010.
(3) 3-Dehydroquinate => 3-Dehydroshikimate. 3-Dehydroquinate <=> 3-Dehydroshikimate + H2O (R03084, EC 4.2.1.10). Catalysed by 3-dehydroquinate dehydratase I: ACT01_11980.
(4) 3-Dehydroshikimate => Shikimate. Reaction R02413. No gene is listed for this step.
(5) Shikimate => Shikimate 3-phosphate. ATP + Shikimate <=> ADP + Shikimate 3-phosphate (R02412, EC 2.7.1.71). Catalysed by shikimate kinase: ACT01_10305, ACT01_11985.
(6) Shikimate 3-phosphate => 5-O-(1-Carboxyvinyl)-3-phosphoshikimate. Phosphoenolpyruvate + Shikimate 3-phosphate <=> Orthophosphate + 5-O-(1-Carboxyvinyl)-3-phosphoshikimate (R03460, EC 2.5.1.19). Catalysed by 3-phosphoshikimate 1-carboxyvinyltransferase: ACT01_12005.
(7) 5-O-(1-Carboxyvinyl)-3-phosphoshikimate => Chorismate. 5-O-(1-Carboxyvinyl)-3-phosphoshikimate <=> Chorismate + Orthophosphate (R01714, EC 4.2.3.5). Catalysed by chorismate synthase: ACT01_12000.

[Arginine biosynthesis, glutamate => acetylcitrulline => arginine (module M00845, partly present)]
(1) L-Glutamate => N-Acetyl-L-glutamate. Reaction R00259. No gene is listed for this step.
(2) N-Acetyl-L-glutamate => N-Acetyl-L-glutamate 5-phosphate. ATP + N-Acetyl-L-glutamate <=> ADP + N-Acetyl-L-glutamate 5-phosphate (R02649, EC 2.7.2.8). Catalysed by acetylglutamate kinase: ACT01_11970.
(3) N-Acetyl-L-glutamate 5-phosphate => N-Acetyl-L-glutamate 5-semialdehyde. N-Acetyl-L-glutamate 5-semialdehyde + Orthophosphate + NADP+ <=> N-Acetyl-L-glutamate 5-phosphate + NADPH + H+ (R03443, EC 1.2.1.38). Catalysed by N-acetyl-gamma-glutamyl-phosphate reductase: ACT01_11975.
(4) N-Acetyl-L-glutamate 5-semialdehyde => N-Acetylornithine. N-Acetylornithine + 2-Oxoglutarate <=> N-Acetyl-L-glutamate 5-semialdehyde + L-Glutamate (R02283, EC 2.6.1.11). Catalysed by acetylornithine/N-succinyldiaminopimelate aminotransferase: ACT01_11965.
(5) N-Acetylornithine + Carbamoyl phosphate => N-Acetyl-L-citrulline. Reaction R07245. No gene is listed for this step.
(6) N-Acetyl-L-citrulline => L-Citrulline. Reaction R09107. No gene is listed for this step.
(7) L-Citrulline + L-Aspartate => N-(L-Arginino)succinate. Reaction R01954 (ACT01_04915), as in step 2 of module M00844.
(8) N-(L-Arginino)succinate => L-Arginine + Fumarate. Reaction R01086 (ACT01_04920), as in step 3 of module M00844.

[Pentose phosphate pathway, non-oxidative phase, fructose-6P => ribose-5P (module M00007, partly present)]
(1) D-Fructose 6-phosphate + D-Glyceraldehyde 3-phosphate <=> D-Erythrose 4-phosphate + D-Xylulose 5-phosphate (R01067, EC 2.2.1.1). Catalysed by transketolase: ACT01_03430, ACT01_03435, ACT01_06645, ACT01_06650, ACT01_12925, ACT01_12930.
(2) D-Erythrose 4-phosphate + D-Fructose 6-phosphate <=> Sedoheptulose 7-phosphate + D-Glyceraldehyde 3-phosphate. Reaction R08575. No gene is listed for this step.
(3) Sedoheptulose 7-phosphate + D-Glyceraldehyde 3-phosphate <=> D-Ribose 5-phosphate + D-Xylulose 5-phosphate (R01641, EC 2.2.1.1). Catalysed by transketolase: ACT01_03430, ACT01_03435, ACT01_06645, ACT01_06650, ACT01_12925, ACT01_12930.
(4) D-Xylulose 5-phosphate <=> D-Ribulose 5-phosphate. D-Ribulose 5-phosphate <=> D-Xylulose 5-phosphate (R01529, EC 5.1.3.1). Catalysed by ribulose-phosphate 3-epimerase: ACT01_07855.
(5) D-Ribulose 5-phosphate <=> D-Ribose 5-phosphate. D-Ribose 5-phosphate <=> D-Ribulose 5-phosphate (R01056, EC 5.3.1.6). Catalysed by ribose 5-phosphate isomerase B: ACT01_07440.

[Isoleucine biosynthesis, pyruvate => 2-oxobutanoate (module M00535, partly present)]
(1) Pyruvate => (R)-2-Methylmalate. Reaction R07399. No gene is listed for this step.
(2) (R)-2-Methylmalate => 2-Methylmaleate. (R)-2-Methylmalate <=> 2-Methylmaleate + H2O (R03896, EC 4.2.1.35). Catalysed by 3-isopropylmalate/(R)-2-methylmalate dehydratase large subunit: ACT01_01740, ACT01_02065, ACT01_08050; 3-isopropylmalate/(R)-2-methylmalate dehydratase small subunit: ACT01_01750, ACT01_02070, leuD (ACT01_08055).
(3) 2-Methylmaleate => D-erythro-3-Methylmalate. 2-Methylmaleate + H2O <=> D-erythro-3-Methylmalate (R03898, EC 4.2.1.35). Catalysed by 3-isopropylmalate/(R)-2-methylmalate dehydratase large subunit: ACT01_01740, ACT01_02065, ACT01_08050; 3-isopropylmalate/(R)-2-methylmalate dehydratase small subunit: ACT01_01750, ACT01_02070, leuD.
(4) D-erythro-3-Methylmalate => 2-Oxobutanoate. 2-Oxobutanoate + CO2 + NADH + H+ <=> D-erythro-3-Methylmalate + NAD+ (R00994, EC 1.1.1.85). Catalysed by 3-isopropylmalate dehydrogenase: ACT01_08060.

[Formaldehyde assimilation, ribulose monophosphate pathway (module M00345, partly present)]
(1) D-Ribulose 5-phosphate + Formaldehyde <=> D-arabino-Hex-3-ulose 6-phosphate. Reaction R05338. No gene is listed for this step.
(2) D-arabino-Hex-3-ulose 6-phosphate <=> D-Fructose 6-phosphate. Reaction R05339. No gene is listed for this step.
(3) D-Fructose 6-phosphate <=> D-Fructose 1,6-bisphosphate. ATP + D-Fructose 6-phosphate <=> ADP + D-Fructose 1,6-bisphosphate (R00756, EC 2.7.1.11). Catalysed by 6-phosphofructokinase 1: ACT01_03455, ACT01_10300.
(4) D-Fructose 1,6-bisphosphate <=> D-Glyceraldehyde 3-phosphate. D-Fructose 1,6-bisphosphate <=> Glycerone phosphate + D-Glyceraldehyde 3-phosphate (R01068, EC 4.1.2.13). Catalysed by fructose-bisphosphate aldolase, class II: ACT01_11155.

[Citrate cycle, first carbon oxidation, oxaloacetate => 2-oxoglutarate (module M00010, partly present)]
(1) Oxaloacetate + Acetyl-CoA => Citrate. Citrate + CoA <=> Acetyl-CoA + H2O + Oxaloacetate (R00351, EC 2.3.3.5). Catalysed by 2-methylcitrate synthase: ACT01_01890.
(2) Citrate => Isocitrate. Reaction R01325 then R01900 or R01324. No gene is listed for this step.
(3) Isocitrate => 2-Oxoglutarate. Isocitrate + NAD+ <=> 2-Oxoglutarate + CO2 + NADH + H+ (R00709, EC 1.1.1.41). Catalysed by isocitrate dehydrogenase (NAD+): ACT01_01895.

[Further reactions]
L-Threonine => 2-Oxobutanoate. L-Threonine <=> 2-Oxobutanoate + Ammonia (R00996, EC 4.3.1.19). Catalysed by threonine dehydratase: ACT01_11185.
L-Methionine => S-Adenosyl-L-methionine. Orthophosphate + Diphosphate + S-Adenosyl-L-methionine <=> ATP + L-Methionine + H2O (R00177, EC 2.5.1.6). Catalysed by S-adenosylmethionine synthetase: ACT01_09145.
Prephenate => L-Arogenate. Oxaloacetate + L-Arogenate <=> L-Aspartate + Prephenate (R01731, EC 2.6.1.57). Catalysed by aromatic-amino-acid transaminase: ACT01_12050, ACT01_12710, ACT01_13740.
L-Arogenate => L-Phenylalanine. L-Arogenate <=> L-Phenylalanine + H2O + CO2 (R00691, EC 4.2.1.51). Catalysed by chorismate mutase / prephenate dehydratase: ACT01_11995.
D-Ribose 5-phosphate => 5-Phospho-alpha-D-ribose 1-diphosphate. ATP + D-Ribose 5-phosphate <=> AMP + 5-Phospho-alpha-D-ribose 1-diphosphate (R01049, EC 2.7.6.1). Catalysed by ribose-phosphate pyrophosphokinase: ACT01_12590.
Pyruvate => Oxaloacetate. ATP + Pyruvate + HCO3- <=> ADP + Orthophosphate + Oxaloacetate (R00344, EC 6.4.1.1). Catalysed by pyruvate carboxylase: ACT01_04385.
3-Methyl-2-oxobutanoic acid => alpha-Isopropylmalate. alpha-Isopropylmalate + CoA <=> Acetyl-CoA + 3-Methyl-2-oxobutanoic acid + H2O (R01213, EC 2.3.3.13). Catalysed by 2-isopropylmalate synthase: ACT01_08045.
alpha-Isopropylmalate => (2R,3S)-3-Isopropylmalate. (2R,3S)-3-Isopropylmalate <=> alpha-Isopropylmalate (R10170, EC 4.2.1.33). Catalysed by 3-isopropylmalate/(R)-2-methylmalate dehydratase large subunit: ACT01_01740, ACT01_02065, ACT01_08050; 3-isopropylmalate/(R)-2-methylmalate dehydratase small subunit: ACT01_01750, ACT01_02070, leuD.
(2R,3S)-3-Isopropylmalate => 4-Methyl-2-oxopentanoate. (2R,3S)-3-Isopropylmalate + NAD+ <=> 4-Methyl-2-oxopentanoate + CO2 + NADH + H+ (R10052, EC 1.1.1.85). Catalysed by 3-isopropylmalate dehydrogenase: ACT01_08060.
L-Aspartate <=> Oxaloacetate. L-Aspartate + 2-Oxoglutarate <=> Oxaloacetate + L-Glutamate (R00355, EC 2.6.1.1). Catalysed by aspartate aminotransferase: ACT01_02535, ACT01_03340, ACT01_10870.
L-Glutamate => L-Glutamine. ATP + L-Glutamate + Ammonia <=> ADP + Orthophosphate + L-Glutamine (R00253, EC 6.3.1.2). Catalysed by glutamine synthetase: ACT01_09130.
L-Glutamine => L-Glutamate. 2 L-Glutamate + NADP+ <=> L-Glutamine + 2-Oxoglutarate + NADPH + H+ (R00114, EC 1.4.1.13). Catalysed by glutamate synthase (NADPH) large chain: ACT01_12740; glutamate synthase (NADPH) small chain: ACT01_03490.
L-Threonine <=> Glycine. L-Threonine <=> Glycine + Acetaldehyde (R00751, EC 4.1.2.48). Catalysed by threonine aldolase: ACT01_05945.
L-Serine => Pyruvate. L-Serine <=> Pyruvate + Ammonia (R00220, EC 4.3.1.17, 4.3.1.19). Catalysed by L-serine dehydratase: ACT01_00965, ACT01_00970; threonine dehydratase: ACT01_11185.
(S)-1-Pyrroline-5-carboxylate => L-Proline. L-Proline + NAD+ <=> (S)-1-Pyrroline-5-carboxylate + NADH + H+ (R01248, EC 1.5.1.2). Catalysed by pyrroline-5-carboxylate reductase: ACT01_13735.
O-Phospho-L-serine => L-Cysteine. O-Phospho-L-serine + Hydrogen sulfide <=> L-Cysteine + Orthophosphate (R07274, EC 2.5.1.47). Catalysed by cysteine synthase: ACT01_04015, ACT01_13395.
L-Histidinol => L-Histidine. L-Histidinol + 2 NAD+ + H2O <=> L-Histidine + 2 NADH + 2 H+ (R01158, EC 1.1.1.23). Catalysed by histidinol dehydrogenase: ACT01_04120.

[Modules complete in this genome]
Lysine biosynthesis, DAP aminotransferase pathway, aspartate => lysine (M00527)
Serine biosynthesis, glycerate-3P => serine (M00020)
Cysteine biosynthesis, serine => cysteine (M00021)
Tryptophan biosynthesis, chorismate => tryptophan (M00023)
Phenylalanine biosynthesis, chorismate => phenylpyruvate => phenylalanine (M00024)
Tyrosine biosynthesis, chorismate => HPP => tyrosine (M00025)
Glycolysis, core module involving three-carbon compounds (M00002)
PRPP biosynthesis, ribose-5P => PRPP (M00005)
Proline biosynthesis, glutamate => proline (M00015)
Threonine biosynthesis, aspartate => homoserine => threonine (M00018)
Leucine biosynthesis, 2-oxoisovalerate => 2-oxoisocaproate (M00432)
Arginine biosynthesis, ornithine => arginine (M00844)
